MetaCyc:trans-lycopene biosynthesis II (oxygenic phototrophs and green sulfur bacteria) in an organism or community that the file does not name
Subsystem of Model Exported from COBRA Toolbox (emilpaulitz/PCM), a genome-scale metabolic model of an organism or community that the file does not name. It holds 3 reactions and 2 genes.

- 7,9,7',9'-tetracis-Lycopene + 8.28144 prot_Q9M9Y8 → Lycopene in the chloroplast. 7,9,7',9'-tetracis-lycopene cis-trans-isomerase (EC 5.2.1.13), encoded by At1g06820. Rhea 30971, 30972; KEGG R07512; MetaNetX MNXR111133. Imported from aragem model, gpr from Uniprot
- 9,15,9'-tricis-zeta-Carotene + 1.42176 prot_Q9SAC0 → 9,9'-dicis-zeta-Carotene in the chloroplast. 9,15,9'-tricis-zeta-carotene cis-trans-isomerase (EC 5.2.1.12), encoded by At1g10830. Rhea 30967, 30968; KEGG R09655; MetaNetX MNXR113069.
- 9,9'-dicis-zeta-Carotene + 1.42176 prot_Q9SAC0 → 9,15,9'-tricis-zeta-Carotene in the chloroplast. 9,15,9'-tricis-zeta-carotene cis-trans-isomerase (reversible) (EC 5.2.1.12), encoded by At1g10830. Rhea 30967, 30968; KEGG R09655; MetaNetX MNXR113069.

Genes: At1g06820, At1g10830